One subsystem of M. tuberculosis iNJ661 (Braden-Griebel/mycogeneexplorer), a genome-scale metabolic model of Mycobacterium tuberculosis H37Rv: 19 reactions and 13 genes.

1. _4-amino-4-deoxychorismate synthase, EC 2.6.1.85
   chorismate + L-Glutamine => 4-amino-4-deoxychorismate + L-Glutamate  (cytosol)
   Genes: trpG [Rv0013] and Rv1005c

2. _4-aminobenzoate synthase, EC 4.1.3.38
   4-amino-4-deoxychorismate => 4-Aminobenzoate + H+ + Pyruvate  (cytosol)
   Genes: Rv0812

3. dihydropteroate synthase, EC 2.5.1.15
   4-Aminobenzoate + 6-hydroxymethyl-dihydropterin pyrophosphate => Dihydropteroate + Diphosphate  (cytosol)
   Genes: folP2 [Rv1207] or folP1 [Rv3608c]

4. dihydrofolate synthase, EC 6.3.2.12
   ATP + Dihydropteroate + L-Glutamate => ADP + 7,8-Dihydrofolate + H+ + Phosphate  (cytosol)
   Genes: folC [Rv2447c]

5. dihydrofolate reductase, EC 1.5.1.3
   7,8-Dihydrofolate + H+ + Nicotinamide adenine dinucleotide phosphate - reduced <=> Nicotinamide adenine dinucleotide phosphate + 5,6,7,8-Tetrahydrofolate  (cytosol)
   Genes: dfrA [Rv2763c]

6. Glycine Cleavage System, EC 1.4.4.2, 1.8.1.4, 2.1.2.10
   Glycine + Nicotinamide adenine dinucleotide + 5,6,7,8-Tetrahydrofolate => CO2 + 5,10-Methylenetetrahydrofolate + Nicotinamide adenine dinucleotide - reduced + Ammonium  (cytosol)
   Genes: gcvH [Rv1826]

7. methylenetetrahydrofolate dehydrogenase (NADP), EC 1.5.1.5
   5,10-Methylenetetrahydrofolate + Nicotinamide adenine dinucleotide phosphate <=> 5,10-Methenyltetrahydrofolate + Nicotinamide adenine dinucleotide phosphate - reduced  (cytosol)
   Genes: folD [Rv3356c]

8. methenyltetrahydrofolate cyclohydrolase, EC 3.5.4.9
   H2O + 5,10-Methenyltetrahydrofolate <=> 10-Formyltetrahydrofolate + H+  (cytosol)
   Genes: folD [Rv3356c]

9. formyltetrahydrofolate deformylase, EC 3.5.1.10
   10-Formyltetrahydrofolate + H2O => Formate + H+ + 5,6,7,8-Tetrahydrofolate  (cytosol)
   Genes: purU [Rv2964]

10. Tetrahydrofolate:L-glutamate gamma-ligase (ADP-forming), EC 6.3.2.17
   ATP + L-Glutamate + 5,6,7,8-Tetrahydrofolate <=> ADP + H+ + Phosphate + Tetrahydrofolyl-[Glu](2)  (cytosol)
   Genes: folC [Rv2447c]

11. _5,10-methylenetetrahydrofolate reductase (NADH), EC 1.5.1.20
   2 H+ + 5,10-Methylenetetrahydrofolate + Nicotinamide adenine dinucleotide - reduced => 5-Methyltetrahydrofolate + Nicotinamide adenine dinucleotide  (cytosol)

12. dihydropteroate synthase, EC 2.5.1.15
   2-Amino-4-hydroxy-6-hydroxymethyl-7,8-dihydropteridine diphosphate + 4-Aminobenzoate => Dihydropteroate + Diphosphate  (cytosol)
   Genes: folP2 [Rv1207] or folP1 [Rv3608c]

13. GTP cyclohydrolase I, EC 3.5.4.16
   GTP + H2O => 2-Amino-4-hydroxy-6-(erythro-1,2,3-trihydroxypropyl)dihydropteridine triphosphate + Formate + H+  (cytosol)
   Genes: folE [Rv3609c]

14. Dihydroneopterin triphosphate pyrophosphatase, EC 3.6.1.67
   2-Amino-4-hydroxy-6-(erythro-1,2,3-trihydroxypropyl)dihydropteridine triphosphate + H2O => Dihydroneopterin monophosphate + H+ + Diphosphate  (cytosol)

15. Dihydroneopterin monophosphate dephosphorylase, EC 3.6.1, 3.6.1.-
   Dihydroneopterin monophosphate + H2O => Dihydroneopterin + Phosphate  (cytosol)

16. dihydroneopterin aldolase, EC 4.1.2.25
   Dihydroneopterin => 2-Amino-4-hydroxy-6-hydroxymethyl-7,8-dihydropteridine + Glycolaldehyde + H+  (cytosol)
   Genes: folB [Rv3607c]

17. _2-amino-4-hydroxy-6-hydroxymethyldihydropteridine diphosphokinase, EC 2.7.6.3
   2-Amino-4-hydroxy-6-hydroxymethyl-7,8-dihydropteridine + ATP => 2-Amino-4-hydroxy-6-hydroxymethyl-7,8-dihydropteridine diphosphate + AMP + H+  (cytosol)
   Genes: folK [Rv3606c]

18. dihydroneopterin aldolase
   Dihydroneopterin => 6-hydroxymethyl dihydropterin + Glycolaldehyde  (cytosol)
   Genes: folB [Rv3607c]

19. _6-hydroxymethyl-dihydropterin pyrophosphokinase, EC 2.7.6.3
   6-hydroxymethyl dihydropterin + ATP => 6-hydroxymethyl-dihydropterin pyrophosphate + AMP + H+  (cytosol)

Subsystem: Folate Metabolism